Lactobacillus rhamnosus strain P4 (Tjmoutinho/Lactobacillus): Atrazine degradation
Organism: Lacticaseibacillus rhamnosus
4 reactions and 2 genes.
The model file names no subsystems; reactions are grouped by the subsystem or pathway that their identifiers have in BiGG, VMH, KEGG or MetaCyc, so a group may be only a fragment of its pathway.

1. rxn04779, EC 3.5.4.-
   H2O + H+ + Cyromazine <=> NH3 + N-Cyclopropylammeline  (cytosol)
   Genes: 47715_._330_._peg_._611

2. rxn04780, EC 3.5.4.-
   H2O + H+ + N-Cyclopropylammeline <=> NH3 + N-Cyclopropylammelide  (cytosol)
   Genes: 47715_._330_._peg_._611

3. rxn04781, EC 3.5.4.-
   H2O + H+ + N-Cyclopropylammelide <=> Cyanuric acid + Cyclopropylamine  (cytosol)
   Genes: 47715_._330_._peg_._611

4. biuret amidohydrolase, EC 3.5.1.84
   H2O + Biuret <=> NH3 + Allophanate  (cytosol)
   Genes: 47715_._330_._peg_._1240

Genes: 47715_._330_._peg_._611, 47715_._330_._peg_._1240